Fatty acid synthesis in Veillonellaceae nov ERR2221308
Subsystem of AGORA2 Veillonellaceae nov ERR2221308, a genome-scale metabolic model of Veillonellaceae nov ERR2221308, version 2.01. It holds 96 reactions and 9 genes.

reaction | equation | compartment | EC | gene rule | PMID
3-hydroxyacyl-CoA dehydratase (3-hydroxybutanoyl-CoA) | (S)-3-hydroxybutanoyl-CoA(4-) <-> crotonoyl-CoA(4-) + H2O | cytosol | 4.2.1.17 | ERR2221308.contigs.RAST.CDS.1289 | -
3-hydroxyacyl-CoA dehydratase (3-hydroxyisobutyryl-CoA) | 2-Methylprop-2-enoyl-CoA + H2O -> (S)-3-Hydroxyisobutyryl-CoA | cytosol | 4.2.1.17 | ERR2221308.contigs.RAST.CDS.1289 | -
3-hydroxyacyl-CoA dehydratase (3-hydroxyoctanoyl-CoA) | (S)-3-Hydroxyoctanoyl-CoA <-> H2O + trans-Oct-2-enoyl-CoA | cytosol | 4.2.1.17 | ERR2221308.contigs.RAST.CDS.1289 | -
3-hydroxyacyl-CoA dehydratase (3-hydroxydecanoyl-CoA) | (S)-3-Hydroxydecanoyl-CoA <-> trans-Dec-2-enoyl-CoA + H2O | cytosol | 4.2.1.17 | ERR2221308.contigs.RAST.CDS.1289 | -
3-hydroxyacyl-CoA dehydratase (3-hydroxydodecanoyl-CoA) | (S)-3-Hydroxydodecanoyl-CoA <-> trans-Dodec-2-enoyl-CoA + H2O | cytosol | 4.2.1.17 | ERR2221308.contigs.RAST.CDS.1289 | -
3-hydroxyacyl-CoA dehydratase (3-hydroxytetradecanoyl-CoA) | (S)-3-Hydroxytetradecanoyl-CoA <-> H2O + trans-Tetradec-2-enoyl-CoA | cytosol | 4.2.1.17 | ERR2221308.contigs.RAST.CDS.1289 | -
3-hydroxyacyl-CoA dehydratase (3-hydroxyhexadecanoyl-CoA) | (S)-3-Hydroxyhexadecanoyl-CoA <-> H2O + trans-Hexadec-2-enoyl-CoA | cytosol | 4.2.1.17 | ERR2221308.contigs.RAST.CDS.1289 | -
2-Methylprop-2-enoyl-CoA (2-Methylbut-2-enoyl-CoA) | 2-methylcrotonoyl-CoA(4-) + H2O <-> (2S,3S)-3-hydroxy-2-methylbutanoyl-CoA(4-) | cytosol | 4.2.1.17 | ERR2221308.contigs.RAST.CDS.1289 | -
Fatty-Acid- Coenzyme A Ligase (Tetradecanoate) | ATP + CoA + tetradecanoate (n-C14:0) -> AMP + Diphosphate + Tetradecanoyl-CoA (n-C14:0CoA) | cytosol | 6.2.1.3 | ERR2221308.contigs.RAST.CDS.1254 | -
C160 Fatty Acid Activation | ATP + CoA + Hexadecanoate (n-C16:0) -> AMP + Palmitoyl-CoA (n-C16:0CoA) + Diphosphate | cytosol | 6.2.1.3 | ERR2221308.contigs.RAST.CDS.1254 | -
Fatty-Acid- Coenzyme A Ligase (Hexadecenoate) | ATP + CoA + Hexadecenoate (n-C16:1) <-> AMP + Hexadecenoyl-CoA (n-C16:1CoA) + Diphosphate | cytosol | - | ERR2221308.contigs.RAST.CDS.1254 | -
C180 Fatty Acid Activation | ATP + CoA + octadecanoate (n-C18:0) -> AMP + Diphosphate + Stearoyl-CoA (n-C18:0CoA) | cytosol | 6.2.1.3 | ERR2221308.contigs.RAST.CDS.1254 | -
C181 Fatty Acid Activation | ATP + CoA + octadecenoate (n-C18:1) -> AMP + Octadecenoyl-CoA (n-C18:1CoA) + Diphosphate | cytosol | 6.2.1.3 | ERR2221308.contigs.RAST.CDS.1254 | -
fatty-acid--CoA ligase (ANTEISO15) | ATP + CoA + Fatty acid (Anteiso-C15:0) <-> fa4coa,Anteiso-C15:0 CoA Anteisopentadecanoyl-CoA + AMP + Diphosphate | cytosol | 6.2.1.3 | ERR2221308.contigs.RAST.CDS.1254 | -
fatty-acid--CoA ligase (ANTEISO17) | ATP + CoA + Fatty acid (Anteiso-C17:0) <-> fa12coa,Anteiso-C17:0 CoA Anteisoheptadecanoyl-CoA + AMP + Diphosphate | cytosol | 6.2.1.3 | ERR2221308.contigs.RAST.CDS.1254 | -
fatty-acid--CoA ligase (ISO14) | ATP + CoA + Fatty acid (Iso-C14:0) <-> AMP + fa1coa,Iso-C14:0 CoA Isotetradecanoyl-CoA + Diphosphate | cytosol | 6.2.1.3 | ERR2221308.contigs.RAST.CDS.1254 | -
fatty-acid--CoA ligase (ISO15) | ATP + CoA + Fatty acid (Iso-C15:0) <-> AMP + fa3coa,Iso-C15:0 CoA Isopentadecanoyl-CoA + Diphosphate | cytosol | 6.2.1.3 | ERR2221308.contigs.RAST.CDS.1254 | -
fatty-acid--CoA ligase (ISO16) | ATP + CoA + Fatty acid (iso-C16:0) <-> AMP + fa6coa,Iso-C16:0 CoA Isohexadecanoyl-CoA + Diphosphate | cytosol | 6.2.1.3 | ERR2221308.contigs.RAST.CDS.1254 | -
fatty-acid--CoA ligase (ISO17) | ATP + CoA + Fatty acid (Iso-C17:0) <-> AMP + fa11coa, Iso-C17:0 CoA Isoheptadecanoyl-CoA + Diphosphate | cytosol | 6.2.1.3 | ERR2221308.contigs.RAST.CDS.1254 | -
10-methyl-3-hydroxy-dodecanoyl-ACP hydro-lyase | 10-methyl-3-hydroxy-dodecanoyl-ACP -> 10-methyl-trans-dodec-2-enoyl-ACP + H2O | cytosol | 4.2.1.59 | - | -
10mtddec2eACP[c][e]:nad[c]P+ oxidoreductase (A-specific) | 10-methyl-trans-dodec-2-enoyl-ACP + H+ + NADPH -> 10-methyl-dodecanoyl-ACP + NADP+ | cytosol | 1.3.1.10 | - | -
10-methyl-dodecanoyl-ACPmalonyl-[acyl-carrier-protein] C-acyltransferase (decarboxylating) | 10-methyl-dodecanoyl-ACP + H+ + Malonyl-[acyl-carrier protein] -> 12-methyl-3-oxo-tetra-decanoyl-ACP + acyl carrier protein + CO2 | cytosol | 2.3.1.41 | ERR2221308.contigs.RAST.CDS.1640 and ERR2221308.contigs.RAST.CDS.1634 | -
12-methyl-3-oxo-tetra-decanoyl-ACPNADP+ oxidoreductase | 12-methyl-3-oxo-tetra-decanoyl-ACP + H+ + NADPH <-> 12-methyl-3-hydroxy-tetra-decanoyl-ACP + NADP+ | cytosol | 1.1.1.100 | ERR2221308.contigs.RAST.CDS.1418 or ERR2221308.contigs.RAST.CDS.2150 or ERR2221308.contigs.RAST.CDS.2202 or ERR2221308.contigs.RAST.CDS.621 or ERR2221308.contigs.RAST.CDS.1637 | -
12-methyl-3-hydroxy-tetra-decanoyl-ACP hydro-lyase | 12-methyl-3-hydroxy-tetra-decanoyl-ACP -> 12-methyl-trans-tetra-dec-2-enoyl-ACP + H2O | cytosol | 4.2.1.59 | - | -
12mtmrs2eACP[c][e]:nad[c]P+ oxidoreductase (A-specific) | 12-methyl-trans-tetra-dec-2-enoyl-ACP + H+ + NADPH -> 12-methyl-tetra-decanoyl-ACP + NADP+ | cytosol | 1.3.1.10 | - | -
12-methyl-tetra-decanoyl-ACPmalonyl-[acyl-carrier-protein] C-acyltransferase (decarboxylating) | 12-methyl-tetra-decanoyl-ACP + H+ + Malonyl-[acyl-carrier protein] -> 14-methyl-3-oxo-hexa-decanoyl-ACP + acyl carrier protein + CO2 | cytosol | 2.3.1.41 | ERR2221308.contigs.RAST.CDS.1634 and ERR2221308.contigs.RAST.CDS.1640 | -
14-methyl-3-oxo-hexa-decanoyl-ACPNADP+ oxidoreductase | 14-methyl-3-oxo-hexa-decanoyl-ACP + H+ + NADPH <-> 14-methyl-3-hydroxy-hexa-decanoyl-ACP + NADP+ | cytosol | 1.1.1.100 | ERR2221308.contigs.RAST.CDS.1418 or ERR2221308.contigs.RAST.CDS.621 or ERR2221308.contigs.RAST.CDS.1637 or ERR2221308.contigs.RAST.CDS.2150 or ERR2221308.contigs.RAST.CDS.2202 | -
14-methyl-3-hydroxy-hexa-decanoyl-ACP hydro-lyase | 14-methyl-3-hydroxy-hexa-decanoyl-ACP -> 14-methyl-trans-hexa-dec-2-enoyl-ACP + H2O | cytosol | 4.2.1.59 | - | -
14mtpalm2eACP[c][e]:nad[c]P+ oxidoreductase (A-specific) | 14-methyl-trans-hexa-dec-2-enoyl-ACP + H+ + NADPH -> 14-methyl-hexa-decanoyl-ACP + NADP+ | cytosol | 1.3.1.10 | - | -
Fatty-acyl-ACP synthase (n-C14:0ACP), reversed | acyl carrier protein + CO2 + H2O + Myristoyl-ACP (n-C14:0ACP) + 2 NADP+ -> Dodecanoyl-ACP (n-C12:0ACP) + 3 H+ + Malonyl-[acyl-carrier protein] + 2 NADPH | cytosol | - | - | -
3-oxoacyl-[acyl-carrier-protein] synthase (n-C14:0) | Dodecanoyl-ACP (n-C12:0ACP) + H+ + Malonyl-[acyl-carrier protein] -> 3-Oxotetradecanoyl-[acyl-carrier protein] + acyl carrier protein + CO2 | cytosol | 2.3.1.41 | ERR2221308.contigs.RAST.CDS.1634 and ERR2221308.contigs.RAST.CDS.1640 | -
3-oxoacyl-[acyl-carrier-protein] reductase (n-C14:0) | 3-Oxotetradecanoyl-[acyl-carrier protein] + H+ + NADPH <-> (R)-3-Hydroxytetradecanoyl-[acyl-carrier protein] + NADP+ | cytosol | 1.1.1.100 | ERR2221308.contigs.RAST.CDS.621 or ERR2221308.contigs.RAST.CDS.1637 or ERR2221308.contigs.RAST.CDS.2202 or ERR2221308.contigs.RAST.CDS.2150 or ERR2221308.contigs.RAST.CDS.1418 | -
3-oxoacyl-[acyl-carrier-protein] synthase (n-C10:0) | H+ + Malonyl-[acyl-carrier protein] + Octanoyl-ACP (n-C8:0ACP) -> 3-Oxodecanoyl-[acyl-carrier protein] + acyl carrier protein + CO2 | cytosol | 2.3.1.41 | ERR2221308.contigs.RAST.CDS.1640 and ERR2221308.contigs.RAST.CDS.1634 | -
3-oxoacyl-[acyl-carrier-protein] reductase (n-C10:0) | 3-Oxodecanoyl-[acyl-carrier protein] + H+ + NADPH <-> (R)-3-Hydroxydecanoyl-[acyl-carrier protein] + NADP+ | cytosol | 1.1.1.100 | ERR2221308.contigs.RAST.CDS.1418 or ERR2221308.contigs.RAST.CDS.621 or ERR2221308.contigs.RAST.CDS.1637 or ERR2221308.contigs.RAST.CDS.2202 or ERR2221308.contigs.RAST.CDS.2150 | -
10-methyl-undecanoyl-ACPmalonyl-[acyl-carrier-protein] C-acyltransferase (decarboxylating) | 10-methyl-undecanoyl-ACP + H+ + Malonyl-[acyl-carrier protein] -> 12-methyl-3-oxo-tridecanoyl-ACP + acyl carrier protein + CO2 | cytosol | 2.3.1.41 | ERR2221308.contigs.RAST.CDS.1634 and ERR2221308.contigs.RAST.CDS.1640 | -
12-methyl-3-oxo-tridecanoyl-ACPNADP+ oxidoreductase | 12-methyl-3-oxo-tridecanoyl-ACP + H+ + NADPH <-> 12-methyl-3-hydroxy-tridecanoyl-ACP + NADP+ | cytosol | 1.1.1.100 | ERR2221308.contigs.RAST.CDS.1418 or ERR2221308.contigs.RAST.CDS.1637 or ERR2221308.contigs.RAST.CDS.621 or ERR2221308.contigs.RAST.CDS.2202 or ERR2221308.contigs.RAST.CDS.2150 | -
11-methyl-dodecanoyl-ACPmalonyl-[acyl-carrier-protein] C-acyltransferase (decarboxylating) | 11-methyl-dodecanoyl-ACP + H+ + Malonyl-[acyl-carrier protein] -> 13-methyl-3-oxo-tetra-decanoyl-ACP + acyl carrier protein + CO2 | cytosol | 2.3.1.41 | ERR2221308.contigs.RAST.CDS.1640 and ERR2221308.contigs.RAST.CDS.1634 | -
13-methyl-3-oxo-tetra-decanoyl-ACPNADP+ oxidoreductase | 13-methyl-3-oxo-tetra-decanoyl-ACP + H+ + NADPH <-> 13-methyl-3-hydroxy-tetra-decanoyl-ACP + NADP+ | cytosol | 1.1.1.100 | ERR2221308.contigs.RAST.CDS.2202 or ERR2221308.contigs.RAST.CDS.2150 or ERR2221308.contigs.RAST.CDS.621 or ERR2221308.contigs.RAST.CDS.1637 or ERR2221308.contigs.RAST.CDS.1418 | -
13-methyl-3-hydroxy-tetra-decanoyl-ACP hydro-lyase | 13-methyl-3-hydroxy-tetra-decanoyl-ACP -> 13-methyl-trans-tetra-dec-2-enoyl-ACP + H2O | cytosol | 4.2.1.59 | - | -
13-methyl-trans-tetra-dec-2-enoyl-ACPNAD+ oxidoreductase (A-specific) | 13-methyl-trans-tetra-dec-2-enoyl-ACP + H+ + NADH -> 13-methyl-tetra-decanoyl-ACP + NAD+ | cytosol | 1.3.1.9 | - | -
13-methyl-tetra-decanoyl-ACPmalonyl-[acyl-carrier-protein] C-acyltransferase (decarboxylating) | 13-methyl-tetra-decanoyl-ACP + H+ + Malonyl-[acyl-carrier protein] -> 15-methyl-3-oxo-hexa-decanoyl-ACP + acyl carrier protein + CO2 | cytosol | 2.3.1.41 | ERR2221308.contigs.RAST.CDS.1634 and ERR2221308.contigs.RAST.CDS.1640 | -
15-methyl-3-oxo-hexa-decanoyl-ACPNADP+ oxidoreductase | 15-methyl-3-oxo-hexa-decanoyl-ACP + H+ + NADPH <-> 15-methyl-3-hydroxy-hexa-decanoyl-ACP + NADP+ | cytosol | 1.1.1.100 | ERR2221308.contigs.RAST.CDS.1418 or ERR2221308.contigs.RAST.CDS.2150 or ERR2221308.contigs.RAST.CDS.2202 or ERR2221308.contigs.RAST.CDS.621 or ERR2221308.contigs.RAST.CDS.1637 | -
15-methyl-3-hydroxy-hexa-decanoyl-ACP hydro-lyase | 15-methyl-3-hydroxy-hexa-decanoyl-ACP -> 15-methyl-trans-hexa-dec-2-enoyl-ACP + H2O | cytosol | 4.2.1.59 | - | -
15mtpalm2eACP[c][e]:nad[c]P+ oxidoreductase (A-specific) | 15-methyl-trans-hexa-dec-2-enoyl-ACP + H+ + NADPH -> 15-methyl-hexa-decanoyl-ACP + NADP+ | cytosol | 1.3.1.10 | - | -
3-oxoacyl-[acyl-carrier-protein] synthase (n-C12:0) | Decanoyl-ACP (n-C10:0ACP) + H+ + Malonyl-[acyl-carrier protein] -> 3-Oxododecanoyl-[acyl-carrier protein] + acyl carrier protein + CO2 | cytosol | 2.3.1.41 | ERR2221308.contigs.RAST.CDS.1640 and ERR2221308.contigs.RAST.CDS.1634 | -
3-oxoacyl-[acyl-carrier-protein] reductase (n-C12:0) | 3-Oxododecanoyl-[acyl-carrier protein] + H+ + NADPH <-> (R)-3-Hydroxydodecanoyl-[acyl-carrier protein] + NADP+ | cytosol | 1.1.1.100 | ERR2221308.contigs.RAST.CDS.621 or ERR2221308.contigs.RAST.CDS.1637 or ERR2221308.contigs.RAST.CDS.2202 or ERR2221308.contigs.RAST.CDS.2150 or ERR2221308.contigs.RAST.CDS.1418 | -
12-methyl-tridecanoyl-ACPmalonyl-[acyl-carrier-protein] C-acyltransferase (decarboxylating) | 12-methyl-tridecanoyl-ACP + H+ + Malonyl-[acyl-carrier protein] -> 14-methyl-3-oxo-pentadecanoyl-ACP + acyl carrier protein + CO2 | cytosol | 2.3.1.41 | ERR2221308.contigs.RAST.CDS.1634 and ERR2221308.contigs.RAST.CDS.1640 | -
14-methyl-3-oxo-pentadecanoyl-ACPNADP+ oxidoreductase | 14-methyl-3-oxo-pentadecanoyl-ACP + H+ + NADPH <-> 14-methyl-3-hydroxy-pentadecanoyl-ACP + NADP+ | cytosol | 1.1.1.100 | ERR2221308.contigs.RAST.CDS.621 or ERR2221308.contigs.RAST.CDS.1637 or ERR2221308.contigs.RAST.CDS.2202 or ERR2221308.contigs.RAST.CDS.2150 or ERR2221308.contigs.RAST.CDS.1418 | -
3-oxoacyl-[acyl-carrier-protein] synthase (n-C16:0) | H+ + Malonyl-[acyl-carrier protein] + Myristoyl-ACP (n-C14:0ACP) -> 3-Oxohexadecanoyl-[acyl-carrier protein] + acyl carrier protein + CO2 | cytosol | 2.3.1.41 | ERR2221308.contigs.RAST.CDS.1640 and ERR2221308.contigs.RAST.CDS.1634 | -
3-oxoacyl-[acyl-carrier-protein] reductase (n-C16:0) | 3-Oxohexadecanoyl-[acyl-carrier protein] + H+ + NADPH <-> R-3-hydroxypalmitoyl-[acyl-carrier protein] + NADP+ | cytosol | 1.1.1.100 | ERR2221308.contigs.RAST.CDS.1418 or ERR2221308.contigs.RAST.CDS.2150 or ERR2221308.contigs.RAST.CDS.2202 or ERR2221308.contigs.RAST.CDS.1637 or ERR2221308.contigs.RAST.CDS.621 | -
3-oxoacyl-[acyl-carrier-protein] synthase (n-C18:0) | H+ + Malonyl-[acyl-carrier protein] + Palmitoyl-ACP (n-C16:0ACP) -> 3-Oxooctadecanoyl-[acyl-carrier protein] + acyl carrier protein + CO2 | cytosol | 2.3.1.41 | ERR2221308.contigs.RAST.CDS.1640 and ERR2221308.contigs.RAST.CDS.1634 | -
3-oxoacyl-[acyl-carrier-protein] reductase (n-C18:0) | 3-Oxooctadecanoyl-[acyl-carrier protein] + H+ + NADPH <-> (R)-3-Hydroxyoctadecanoyl-[acyl-carrier protein] + NADP+ | cytosol | 1.1.1.100 | ERR2221308.contigs.RAST.CDS.1418 or ERR2221308.contigs.RAST.CDS.2150 or ERR2221308.contigs.RAST.CDS.2202 or ERR2221308.contigs.RAST.CDS.1637 or ERR2221308.contigs.RAST.CDS.621 | -
2-methylpropionyl-ACPmalonyl-[acyl-carrier-protein] C-acyltransferase (decarboxylating) | 2-methylpropionyl-ACP,isobutyryl-ACP + H+ + Malonyl-[acyl-carrier protein] -> 4-methyl-3-oxo-pentanoyl-ACP + acyl carrier protein + CO2 | cytosol | 2.3.1.41 | ERR2221308.contigs.RAST.CDS.1634 and ERR2221308.contigs.RAST.CDS.1640 | -
4-methyl-3-oxo-pentanoyl-ACPNADP+ oxidoreductase | 4-methyl-3-oxo-pentanoyl-ACP + H+ + NADPH <-> 4-methyl-3-hydroxy-pentanoyl-ACP + NADP+ | cytosol | 1.1.1.100 | ERR2221308.contigs.RAST.CDS.1418 or ERR2221308.contigs.RAST.CDS.2150 or ERR2221308.contigs.RAST.CDS.2202 or ERR2221308.contigs.RAST.CDS.1637 or ERR2221308.contigs.RAST.CDS.621 | -
3-methylbutanoyl-ACPmalonyl-[acyl-carrier-protein] C-acyltransferase (decarboxylating) | 3-methylbutanoyl-ACP,isovaleryl-ACP + H+ + Malonyl-[acyl-carrier protein] -> 5-methyl-3-oxo-hexanoyl-ACP + acyl carrier protein + CO2 | cytosol | 2.3.1.41 | ERR2221308.contigs.RAST.CDS.1640 and ERR2221308.contigs.RAST.CDS.1634 | -
5-methyl-3-oxo-hexanoyl-ACPNADP+ oxidoreductase | 5-methyl-3-oxo-hexanoyl-ACP + H+ + NADPH <-> 5-methyl-3-hydroxy-hexanoyl-ACP + NADP+ | cytosol | 1.1.1.100 | ERR2221308.contigs.RAST.CDS.1418 or ERR2221308.contigs.RAST.CDS.1637 or ERR2221308.contigs.RAST.CDS.621 or ERR2221308.contigs.RAST.CDS.2150 or ERR2221308.contigs.RAST.CDS.2202 | -
5-methyl-3-hydroxy-hexanoyl-ACP hydro-lyase | 5-methyl-3-hydroxy-hexanoyl-ACP -> 5-methyl-trans-hex-2-enoyl-ACP + H2O | cytosol | 4.2.1.59 | - | -
5-methyl-trans-hex-2-enoyl-ACPNAD+ oxidoreductase (A-specific) | 5-methyl-trans-hex-2-enoyl-ACP + H+ + NADH -> 5-methyl-hexanoyl-ACP + NAD+ | cytosol | 1.3.1.9 | - | -
5-methyl-hexanoyl-ACPmalonyl-[acyl-carrier-protein] C-acyltransferase (decarboxylating) | 5-methyl-hexanoyl-ACP + H+ + Malonyl-[acyl-carrier protein] -> 7-methyl-3-oxo-octanoyl-ACP + acyl carrier protein + CO2 | cytosol | 2.3.1.41 | ERR2221308.contigs.RAST.CDS.1634 and ERR2221308.contigs.RAST.CDS.1640 | -
7-methyl-3-oxo-octanoyl-ACPNADP+ oxidoreductase | 7-methyl-3-oxo-octanoyl-ACP + H+ + NADPH <-> 7-methyl-3-hydroxy-octanoyl-ACP + NADP+ | cytosol | 1.1.1.100 | ERR2221308.contigs.RAST.CDS.2202 or ERR2221308.contigs.RAST.CDS.2150 or ERR2221308.contigs.RAST.CDS.621 or ERR2221308.contigs.RAST.CDS.1637 or ERR2221308.contigs.RAST.CDS.1418 | -
7-methyl-3-hydroxy-octanoyl-ACP hydro-lyase | 7-methyl-3-hydroxy-octanoyl-ACP -> 7-methyl-trans-oct-2-enoyl-ACP + H2O | cytosol | 4.2.1.59 | - | -
7mtoct2eACP[c][e]:nad[c]P+ oxidoreductase (A-specific) | 7-methyl-trans-oct-2-enoyl-ACP + H+ + NADPH -> 7-methyl-octanoyl-ACP + NADP+ | cytosol | 1.3.1.10 | - | -
7-methyl-octanoyl-ACPmalonyl-[acyl-carrier-protein] C-acyltransferase (decarboxylating) | 7-methyl-octanoyl-ACP + H+ + Malonyl-[acyl-carrier protein] -> 9-methyl-3-oxo-decanoyl-ACP + acyl carrier protein + CO2 | cytosol | 2.3.1.41 | ERR2221308.contigs.RAST.CDS.1634 and ERR2221308.contigs.RAST.CDS.1640 | -
9-methyl-3-oxo-decanoyl-ACPNADP+ oxidoreductase | 9-methyl-3-oxo-decanoyl-ACP + H+ + NADPH <-> 9-methyl-3-hydroxy-decanoyl-ACP + NADP+ | cytosol | 1.1.1.100 | ERR2221308.contigs.RAST.CDS.2202 or ERR2221308.contigs.RAST.CDS.2150 or ERR2221308.contigs.RAST.CDS.621 or ERR2221308.contigs.RAST.CDS.1637 or ERR2221308.contigs.RAST.CDS.1418 | -
9-methyl-3-hydroxy-decanoyl-ACP hydro-lyase | 9-methyl-3-hydroxy-decanoyl-ACP -> 9-methyl-trans-dec-2-enoyl-ACP + H2O | cytosol | 4.2.1.59 | - | -
9mtdec2eACP[c][e]:nad[c]P+ oxidoreductase (A-specific | 9-methyl-trans-dec-2-enoyl-ACP + H+ + NADPH -> 9-methyl-decanoyl-ACP + NADP+ | cytosol | 1.3.1.10 | - | -
9-methyl-decanoyl-ACPmalonyl-[acyl-carrier-protein] C-acyltransferase (decarboxylating) | 9-methyl-decanoyl-ACP + H+ + Malonyl-[acyl-carrier protein] -> 11-methyl-3-oxo-dodecanoyl-ACP + acyl carrier protein + CO2 | cytosol | 2.3.1.41 | ERR2221308.contigs.RAST.CDS.1640 and ERR2221308.contigs.RAST.CDS.1634 | -
11-methyl-3-oxo-dodecanoyl-ACPNADP+ oxidoreductase | 11-methyl-3-oxo-dodecanoyl-ACP + H+ + NADPH <-> 11-methyl-3-hydroxy-dodecanoyl-ACP + NADP+ | cytosol | 1.1.1.100 | ERR2221308.contigs.RAST.CDS.1418 or ERR2221308.contigs.RAST.CDS.621 or ERR2221308.contigs.RAST.CDS.1637 or ERR2221308.contigs.RAST.CDS.2150 or ERR2221308.contigs.RAST.CDS.2202 | -
11-methyl-3-hydroxy-dodecanoyl-ACP hydro-lyase | 11-methyl-3-hydroxy-dodecanoyl-ACP -> 11-methyl-trans-dodec-2-enoyl-ACP + H2O | cytosol | 4.2.1.59 | - | -
11-methyl-trans-dodec-2-enoyl-ACPNAD+ oxidoreductase (A-specific) | 11-methyl-trans-dodec-2-enoyl-ACP + H+ + NADH -> 11-methyl-dodecanoyl-ACP + NAD+ | cytosol | 1.3.1.9 | - | -
4-methyl-3-oxo-hexanoyl-ACPmalonyl-[acyl-carrier-protein] C-acyltransferase (decarboxylating) | 2-methylbutanoyl-ACP,2-methylbutyryl-ACP + H+ + Malonyl-[acyl-carrier protein] -> 4-methyl-3-oxo-hexanoyl-ACP + acyl carrier protein + CO2 | cytosol | 2.3.1.41 | ERR2221308.contigs.RAST.CDS.1634 and ERR2221308.contigs.RAST.CDS.1640 | -
4-methyl-3-oxo-hexanoyl-ACPNADP+ oxidoreductase | 4-methyl-3-oxo-hexanoyl-ACP + H+ + NADPH <-> 4-methyl-3-hydroxy-hexanoyl-ACP + NADP+ | cytosol | 1.1.1.100 | ERR2221308.contigs.RAST.CDS.2150 or ERR2221308.contigs.RAST.CDS.2202 or ERR2221308.contigs.RAST.CDS.621 or ERR2221308.contigs.RAST.CDS.1637 or ERR2221308.contigs.RAST.CDS.1418 | -
4-methyl-3-hydroxy-hexanoyl-ACP hydro-lyase | 4-methyl-3-hydroxy-hexanoyl-ACP -> 4-methyl-trans-hex-2-enoyl-ACP + H2O | cytosol | 4.2.1.59 | - | -
4-methyl-trans-hex-2-enoyl-ACPNAD+ oxidoreductase (A-specific) | 4-methyl-trans-hex-2-enoyl-ACP + H+ + NADH -> 4-methyl-hexanoyl-ACP + NAD+ | cytosol | 1.3.1.9 | - | -
4-methyl-hexanoyl-ACPmalonyl-[acyl-carrier-protein] C-acyltransferase (decarboxylating) | 4-methyl-hexanoyl-ACP + H+ + Malonyl-[acyl-carrier protein] -> 6-methyl-3-oxo-octanoyl-ACP + acyl carrier protein + CO2 | cytosol | 2.3.1.41 | ERR2221308.contigs.RAST.CDS.1634 and ERR2221308.contigs.RAST.CDS.1640 | -
6-methyl-3-oxo-octanoyl-ACPNADP+ oxidoreductase | 6-methyl-3-oxo-octanoyl-ACP + H+ + NADPH <-> 6-methyl-3-hydroxy-octanoyl-ACP + NADP+ | cytosol | 1.1.1.100 | ERR2221308.contigs.RAST.CDS.1418 or ERR2221308.contigs.RAST.CDS.1637 or ERR2221308.contigs.RAST.CDS.621 or ERR2221308.contigs.RAST.CDS.2150 or ERR2221308.contigs.RAST.CDS.2202 | -
6-methyl-3-hydroxy-octanoyl-ACP hydro-lyase | 6-methyl-3-hydroxy-octanoyl-ACP -> 6-methyl-trans-oct-2-enoyl-ACP + H2O | cytosol | 4.2.1.59 | - | -
6mtoct2eACP[c][e]:nad[c]P+ oxidoreductase (A-specific) | 6-methyl-trans-oct-2-enoyl-ACP + H+ + NADPH -> 6-methyl-octanoyl-ACP + NADP+ | cytosol | 1.3.1.10 | - | -
6-methyl-octanoyl-ACPmalonyl-[acyl-carrier-protein] C-acyltransferase (decarboxylating) | 6-methyl-octanoyl-ACP + H+ + Malonyl-[acyl-carrier protein] -> 8-methyl-3-oxo-decanoyl-ACP + acyl carrier protein + CO2 | cytosol | 2.3.1.41 | ERR2221308.contigs.RAST.CDS.1634 and ERR2221308.contigs.RAST.CDS.1640 | -
8-methyl-3-oxo-decanoyl-ACPNADP+ oxidoreductase | 8-methyl-3-oxo-decanoyl-ACP + H+ + NADPH <-> 8-methyl-3-hydroxy-decanoyl-ACP + NADP+ | cytosol | 1.1.1.100 | ERR2221308.contigs.RAST.CDS.2150 or ERR2221308.contigs.RAST.CDS.2202 or ERR2221308.contigs.RAST.CDS.621 or ERR2221308.contigs.RAST.CDS.1637 or ERR2221308.contigs.RAST.CDS.1418 | -
8-methyl-3-hydroxy-decanoyl-ACP hydro-lyase | 8-methyl-3-hydroxy-decanoyl-ACP -> 8-methyl-trans-dec-2-enoyl-ACP + H2O | cytosol | 4.2.1.59 | - | -
8-methyl-trans-dec-2-enoyl-ACPNAD+ oxidoreductase (A-specific) | 8-methyl-trans-dec-2-enoyl-ACP + H+ + NADH -> 8-methyl-decanoyl-ACP + NAD+ | cytosol | 1.3.1.9 | - | -
8-methyl-decanoyl-ACPmalonyl-[acyl-carrier-protein] C-acyltransferase (decarboxylating) | 8-methyl-decanoyl-ACP + H+ + Malonyl-[acyl-carrier protein] -> 10-methyl-3-oxo-dodecanoyl-ACP + acyl carrier protein + CO2 | cytosol | 2.3.1.41 | ERR2221308.contigs.RAST.CDS.1634 and ERR2221308.contigs.RAST.CDS.1640 | -
10-methyl-3-oxo-dodecanoyl-ACPNADP+ oxidoreductase | 10-methyl-3-oxo-dodecanoyl-ACP + H+ + NADPH <-> 10-methyl-3-hydroxy-dodecanoyl-ACP + NADP+ | cytosol | 1.1.1.100 | ERR2221308.contigs.RAST.CDS.2202 or ERR2221308.contigs.RAST.CDS.2150 or ERR2221308.contigs.RAST.CDS.621 or ERR2221308.contigs.RAST.CDS.1637 or ERR2221308.contigs.RAST.CDS.1418 | -
4-methyl-pentanoyl-ACPmalonyl-[acyl-carrier-protein] C-acyltransferase (decarboxylating) | 4-methyl-pentanoyl-ACP + H+ + Malonyl-[acyl-carrier protein] -> 6-methyl-3-oxo-heptanoyl-ACP + acyl carrier protein + CO2 | cytosol | 2.3.1.41 | ERR2221308.contigs.RAST.CDS.1634 and ERR2221308.contigs.RAST.CDS.1640 | -
6-methyl-3-oxo-heptanoyl-ACPNADP+ oxidoreductase | 6-methyl-3-oxo-heptanoyl-ACP + H+ + NADPH <-> 6-methyl-3-hydroxy-heptanoyl-ACP + NADP+ | cytosol | 1.1.1.100 | ERR2221308.contigs.RAST.CDS.1418 or ERR2221308.contigs.RAST.CDS.621 or ERR2221308.contigs.RAST.CDS.1637 or ERR2221308.contigs.RAST.CDS.2150 or ERR2221308.contigs.RAST.CDS.2202 | -
3-oxoacyl-[acyl-carrier-protein] synthase (n-C6:0) | Butyryl-ACP (n-C4:0ACP) + H+ + Malonyl-[acyl-carrier protein] -> 3-Oxohexanoyl-[acyl-carrier protein] + acyl carrier protein + CO2 | cytosol | 2.3.1.41 | ERR2221308.contigs.RAST.CDS.1634 and ERR2221308.contigs.RAST.CDS.1640 | -
3-oxoacyl-[acyl-carrier-protein] reductase (n-C6:0) | 3-Oxohexanoyl-[acyl-carrier protein] + H+ + NADPH <-> (R)-3-Hydroxyhexanoyl-[acyl-carrier protein] + NADP+ | cytosol | 1.1.1.100 | ERR2221308.contigs.RAST.CDS.621 or ERR2221308.contigs.RAST.CDS.1637 or ERR2221308.contigs.RAST.CDS.2202 or ERR2221308.contigs.RAST.CDS.2150 or ERR2221308.contigs.RAST.CDS.1418 | -
6-methyl-heptanoyl-ACPmalonyl-[acyl-carrier-protein] C-acyltransferase (decarboxylating) | 6-methyl-heptanoyl-ACP + H+ + Malonyl-[acyl-carrier protein] -> 8-methyl-3-oxo-nonanoyl-ACP + acyl carrier protein + CO2 | cytosol | 2.3.1.41 | ERR2221308.contigs.RAST.CDS.1634 and ERR2221308.contigs.RAST.CDS.1640 | -
8-methyl-3-oxo-nonanoyl-ACPNADP+ oxidoreductase | 8-methyl-3-oxo-nonanoyl-ACP + H+ + NADPH <-> 8-methyl-3-hydroxy-nonanoyl-ACP + NADP+ | cytosol | 1.1.1.100 | ERR2221308.contigs.RAST.CDS.1418 or ERR2221308.contigs.RAST.CDS.2150 or ERR2221308.contigs.RAST.CDS.2202 or ERR2221308.contigs.RAST.CDS.1637 or ERR2221308.contigs.RAST.CDS.621 | -
3-oxoacyl-[acyl-carrier-protein] synthase (n-C8:0) | H+ + Hexanoyl-ACP (n-C6:0ACP) + Malonyl-[acyl-carrier protein] -> 3-Oxooctanoyl-[acyl-carrier protein] + acyl carrier protein + CO2 | cytosol | 2.3.1.41 | ERR2221308.contigs.RAST.CDS.1640 and ERR2221308.contigs.RAST.CDS.1634 | -
3-oxoacyl-[acyl-carrier-protein] reductase (n-C8:0) | 3-Oxooctanoyl-[acyl-carrier protein] + H+ + NADPH <-> (R)-3-Hydroxyoctanoyl-[acyl-carrier protein] + NADP+ | cytosol | 1.1.1.100 | ERR2221308.contigs.RAST.CDS.621 or ERR2221308.contigs.RAST.CDS.1637 or ERR2221308.contigs.RAST.CDS.2202 or ERR2221308.contigs.RAST.CDS.2150 or ERR2221308.contigs.RAST.CDS.1418 | -
8-methyl-nonanoyl-ACPmalonyl-[acyl-carrier-protein] C-acyltransferase (decarboxylating) | 8-methyl-nonanoyl-ACP + H+ + Malonyl-[acyl-carrier protein] -> 10-methyl-3-oxo-undecanoyl-ACP + acyl carrier protein + CO2 | cytosol | 2.3.1.41 | ERR2221308.contigs.RAST.CDS.1634 and ERR2221308.contigs.RAST.CDS.1640 | -
10-methyl-3-oxo-undecanoyl-ACPNADP+ oxidoreductase | 10-methyl-3-oxo-undecanoyl-ACP + H+ + NADPH <-> 10-methyl-3-hydroxy-undecanoyl-ACP + NADP+ | cytosol | 1.1.1.100 | ERR2221308.contigs.RAST.CDS.1418 or ERR2221308.contigs.RAST.CDS.2150 or ERR2221308.contigs.RAST.CDS.2202 or ERR2221308.contigs.RAST.CDS.621 or ERR2221308.contigs.RAST.CDS.1637 | -
beta-ketoacyl-ACP synthase | Acetyl-ACP + H+ + Malonyl-[acyl-carrier protein] -> acyl carrier protein + Acetoacetyl-ACP + CO2 | cytosol | 2.3.1.41 | ERR2221308.contigs.RAST.CDS.1634 and ERR2221308.contigs.RAST.CDS.1640 | -
3-oxoacyl-[acyl-carrier-protein] reductase (n-C4:0) | Acetoacetyl-ACP + H+ + NADPH <-> (3R)-3-Hydroxyacyl-[acyl-carrier protein] + NADP+ | cytosol | 1.1.1.100 | ERR2221308.contigs.RAST.CDS.1418 or ERR2221308.contigs.RAST.CDS.2150 or ERR2221308.contigs.RAST.CDS.2202 or ERR2221308.contigs.RAST.CDS.621 or ERR2221308.contigs.RAST.CDS.1637 | -